Triacylglycerol Degradation TG(18:1(9Z)/16:0/22:1(13Z)) (SMP0012767, PW013630)

Organism: Arabidopsis thaliana
Category: Metabolite Pathway / Metabolic

Summary:
In higher plants, the primary seed storage reserve is triacylglycerol rather than carbohydrates. Thus, triacylglycerol degradation is an important pathway from which plants obtain energy for growth. First, triacylglycerol lipase, an enzyme localized to the oil body (storage vacuole) membrane, catalyzes the conversion of a triglyceride into a 1,2-diglyceride. Second, the predicted enzyme diglyceride lipase (coloured orange in the image) is theorized to catalyze the conversion of a 1,2-diglyceride iinto a 2-acylglycerol. Third, a 2-acylglycerol is spontaneously converted into a 1-monoglyceride. Fourth, acylhydrolase catalyzes the conversion of a 1-monoglyceride into glycerol. Fifth, glycerol kinase catalyzes the conversion of glycerol into glycerol 3-phosphate. Sixth, glycerol-3-phosphate dehydrogenase (coloured dark green in the image), localized to the mitochondrial inner membrane, catalyzes the conversion of glycerol 3-phosphate into glycerone phosphate.

Reactions:
1. TG(18:1(9Z)/16:0/22:1(13Z)) + Water => Hydrogen Ion + DG(18:1(9Z)/16:0/0:0) + Erucic acid; catalysed by triacylglycerol lipase (SDP1); EC 3.1.1.3
2. Water + DG(18:1(9Z)/16:0/0:0) => Oleic acid + Hydrogen Ion + MG(0:0/16:0/0:0); catalysed by diglyceride lipase (?); EC 3.1.1.34/3.1.1.79
3. MG(0:0/16:0/0:0) => MG(16:0/0:0/0:0); spontaneous
4. Water + MG(16:0/0:0/0:0) => Glycerol + Palmitic acid + Hydrogen Ion; catalysed by acylhydrolase (DSEL); EC 3.1.1.23
5. Glycerol + Adenosine triphosphate <=> Adenosine diphosphate + Hydrogen Ion + Glycerol 3-phosphate; catalysed by glycerol kinase (NHO1); EC 2.7.1.30
6. Transport: Glycerol 3-phosphate [Cytosol] => Glycerol 3-phosphate [Mitochondrial Inner Membrane]; transporter: glycerol 3-phosphate transporter (?)
7. Glycerol 3-phosphate + an electron-transfer quinone => Glycerone phosphate + electron-transfer quinol; catalysed by glycerol-3-phosphate dehydrogenase (SDP6); EC 1.1.5.3

Linked pathways:
diacylglycerol and triacylglycerol biosynthesis via TG(18:1(9Z)/16:0/22:1(13Z))

Proteins:
glycerol kinase (NHO1, Q9M8L4); acylhydrolase (DSEL, O49523); glycerol 3-phosphate transporter (?, Z0Z000); glycerol-3-phosphate dehydrogenase (SDP6, Q9SS48); diglyceride lipase (?, Z0Z000); triacylglycerol lipase (SDP1, Q9LZA6)

Metabolites:
Adenosine diphosphate; Adenosine triphosphate; DG(18:1(9Z)/16:0/0:0); Erucic acid; Glycerol; Glycerol 3-phosphate; Glycerone phosphate; Hydrogen Ion; MG(0:0/16:0/0:0); MG(16:0/0:0/0:0); Oleic acid; Palmitic acid; TG(18:1(9Z)/16:0/22:1(13Z)); Water; an electron-transfer quinone; electron-transfer quinol

References:
PMID 22303259, PMID 21477884, PMID 14756771, PMID 12586344, PMID 11130712, PMID 27862469, PMID 11130713